One subsystem of Path2Models BMID000000140870, a genome-scale metabolic model of Yersinia pestis (strain D106004): 9 reactions and 11 genes.
The model assigns no subsystems; reactions are grouped by the KEGG pathway of their KEGG reaction, so a group may be only a fragment of its pathway. Arrows are two-way because the pipeline did not curate directions.

1. (S)-3-Hydroxybutanoyl-CoA:NAD+ oxidoreductase, EC 1.1.1.157, 1.1.1.211, 1.1.1.35
   H(+) + NADH(2-) + acetoacetyl-CoA(4-) ⇌ (S)-3-hydroxybutanoyl-CoA(4-) + NAD(+)  (intracellular)
   Genes: YPD4_2542 or YPD4_3315

2. (S)-3-Hydroxybutanoyl-CoA hydro-lyase, EC 4.2.1.-, 4.2.1.116, 4.2.1.17, 4.2.1.55
   H2O + crotonoyl-CoA(4-) ⇌ (S)-3-hydroxybutanoyl-CoA(4-)  (intracellular)
   Genes: YPD4_2542 or YPD4_3315

3. Butanoyl-CoA:(acceptor) 2,3-oxidoreductase, EC 1.3.1.44, 1.3.8.1, 1.3.99.2
   H(+) + NADH(2-) + crotonoyl-CoA(4-) ⇌ butanoyl-CoA + NAD(+)  (intracellular)
   Genes: YPD4_2838

4. 2-Oxoadipate:lipoamde 2-oxidoreductase(decarboxylating and acceptor-succinylating), EC 1.2.4.2
   2 H(+) + 2-oxoadipate(2-) + Enzyme N6-(lipoyl)lysine ⇌ CO(2) + [Dihydrolipoyllysine-residue succinyltransferase] S-glutaryldihydrolipoyllysine  (intracellular)
   Genes: YPD4_0968

5. Glutaryl-CoA:dihydrolipoamide S-succinyltransferase, EC 2.3.1.61
   dihydrolipoylprotein + glutaryl-CoA(5-) ⇌ CoA + [Dihydrolipoyllysine-residue succinyltransferase] S-glutaryldihydrolipoyllysine  (intracellular)
   Genes: YPD4_0969

6. N2-citryl-N6-acetyl-N6-hydroxy-L-lysine:N6-acetyl-N6-hydroxy-L-lysine ligase (AMP-forming), EC 6.3.2.39
   H(+) + diphosphate(3-) + AMP + aerobactin ⇌ N(6)-acetyl-N(6)-hydroxy-L-lysine zwitterion + ATP + N(2)-citryl-N(6)-acetyl-N(6)-hydroxylysine  (intracellular)
   Genes: YPD4_0701

7. citrate:N6-acetyl-N6-hydroxy-L-lysine ligase (AMP-forming), EC 6.3.2.38
   H(+) + diphosphate(3-) + AMP + N(2)-citryl-N(6)-acetyl-N(6)-hydroxylysine ⇌ citrate + N(6)-acetyl-N(6)-hydroxy-L-lysine zwitterion + ATP  (intracellular)
   Genes: YPD4_0703 or YPD4_0704

8. Acetyl-CoA:N6-hydroxy-L-lysine 6-acetyltransferase, EC 2.3.1.102
   CoA + N(6)-acetyl-N(6)-hydroxy-L-lysine zwitterion ⇌ acetyl-CoA(4-) + N(6)-hydroxy-L-lysine zwitterion  (intracellular)
   Genes: YPD4_0702

9. L-lysine,NADPH:oxygen oxidoreductase (6-hydroxylating), EC 1.14.13.59
   H2O + N(6)-hydroxy-L-lysine zwitterion + NADP(+) ⇌ dioxygen + NADPH + L-lysinium(1+)  (intracellular)
   Genes: YPD4_0700 or YPD4_1361

Genes: YPD4_2542, YPD4_3315, YPD4_0968, YPD4_0703, YPD4_0704, YPD4_0702, YPD4_0700, YPD4_1361, YPD4_0969, YPD4_0701, YPD4_2838

Subsystem: Lysine degradation